Path2Models BMID000000140580: Benzoxazinoid biosynthesis
Organism: Bacillus cereus (strain G9842)
1 reaction and 3 genes.
The model assigns no subsystems; reactions are grouped by the KEGG pathway of their KEGG reaction, so a group may be only a fragment of its pathway. Arrows are two-way because the pipeline did not curate directions.

1. (1S,2R)-1-C-(indol-3-yl)glycerol 3-phosphate D-glyceraldehyde-3-phosphate-lyase (MNXR5141_i), EC 4.1.2.8, 4.2.1.20
   indole + D-glyceraldehyde 3-phosphate ⇌ (1S,2R)-1-C-(indol-3-yl)glycerol 3-phosphate(2-)  (intracellular)
   Genes: BCG9842_B4047 or MetaCyc_GI5L_1240_MONOMER or MetaCyc_GI5L_1241_MONOMER

Genes: BCG9842_B4047, MetaCyc_GI5L_1240_MONOMER, MetaCyc_GI5L_1241_MONOMER